A KEGG organism pathway
Organism: Salmonella enterica subsp. enterica serovar Typhimurium UK-1 (Prokaryotes > Bacteria > Enterobacteria > Salmonella)
The steps and any description are KEGG's general ones. This genome's genes are matched to them by orthology.

[Reaction sequence 1]
1) Pyruvate + Thiamin diphosphate => 2-(alpha-Hydroxyethyl)thiamine diphosphate. Pyruvate + Thiamin diphosphate <=> 2-(alpha-Hydroxyethyl)thiamine diphosphate + CO2 (R00014, EC 1.2.4.1). Catalysed by pyruvate dehydrogenase E1 component: aceE (STMUK_0154).
2) 2-(alpha-Hydroxyethyl)thiamine diphosphate + Enzyme N6-(lipoyl)lysine <=> [Dihydrolipoyllysine-residue acetyltransferase] S-acetyldihydrolipoyllysine + Thiamin diphosphate (R03270, EC 1.2.4.1). Catalysed by pyruvate dehydrogenase E1 component: aceE.
3) [Dihydrolipoyllysine-residue acetyltransferase] S-acetyldihydrolipoyllysine <=> Acetyl-CoA + Enzyme N6-(dihydrolipoyl)lysine. Acetyl-CoA + Enzyme N6-(dihydrolipoyl)lysine <=> CoA + [Dihydrolipoyllysine-residue acetyltransferase] S-acetyldihydrolipoyllysine (R02569, EC 2.3.1.12). Catalysed by pyruvate dehydrogenase E2 component (dihydrolipoyllysine-residue acetyltransferase): aceF (STMUK_0155).
* Alternative to steps 1-3: Pyruvate => Acetyl-CoA. Pyruvate + CoA + NAD+ <=> Acetyl-CoA + CO2 + NADH + H+ (R00209, EC 1.2.1.104). Catalysed by pyruvate dehydrogenase E1 component: aceE; dihydrolipoyl dehydrogenase: lpdA (STMUK_0156); pyruvate dehydrogenase E2 component (dihydrolipoyllysine-residue acetyltransferase): aceF. Alternatively: 2 Reduced ferredoxin + Acetyl-CoA + CO2 + 2 H+ <=> 2 Oxidized ferredoxin + Pyruvate + CoA (R01196, EC 1.2.7.1). Catalysed by pyruvate-ferredoxin/flavodoxin oxidoreductase: nifJ (STMUK_1620). Alternatively: Pyruvate + CoA + Oxidized flavodoxin <=> Acetyl-CoA + CO2 + Reduced flavodoxin (R10866, EC 1.2.8.1). Catalysed by pyruvate-ferredoxin/flavodoxin oxidoreductase: nifJ.
4) Enzyme N6-(dihydrolipoyl)lysine <=> Enzyme N6-(lipoyl)lysine. Enzyme N6-(dihydrolipoyl)lysine + NAD+ <=> Enzyme N6-(lipoyl)lysine + NADH + H+ (R07618, EC 1.8.1.4). Catalysed by dihydrolipoyl dehydrogenase: lpdA.

[Reaction sequence 2]
1) Acetyl-CoA <=> Acetyl phosphate. Acetyl-CoA + Orthophosphate <=> CoA + Acetyl phosphate (R00230, EC 2.3.1.8). Catalysed by phosphotransacetylase: eutD (STMUK_2498); phosphate acetyltransferase: pta (STMUK_2368).
2) Acetyl phosphate <=> Acetate. ATP + Acetate <=> ADP + Acetyl phosphate (R00315, EC 2.7.2.1). Catalysed by acetate kinase: ackA (STMUK_2367).

[Reaction sequence 3]
1) Phosphoenolpyruvate + CO2 => Oxaloacetate. Orthophosphate + Oxaloacetate <=> H2O + Phosphoenolpyruvate + CO2 (R00345, EC 4.1.1.31). Catalysed by phosphoenolpyruvate carboxylase: ppc (STMUK_4104).
2) Oxaloacetate <=> (S)-Malate. (S)-Malate + NAD+ <=> Oxaloacetate + NADH + H+ (R00342, EC 1.1.1.37). Catalysed by malate dehydrogenase: mdh (STMUK_3345).

[Further reactions]
* (S)-Malate <=> Pyruvate + CO2. (S)-Malate + NADP+ <=> Pyruvate + CO2 + NADPH + H+ (R00216, EC 1.1.1.40). Catalysed by malate dehydrogenase (oxaloacetate-decarboxylating)(NADP+): maeB (STMUK_2504).
* Pyruvate <=> Phosphoenolpyruvate. ATP + Pyruvate + H2O <=> AMP + Phosphoenolpyruvate + Orthophosphate (R00199, EC 2.7.9.2). Catalysed by pyruvate, water dikinase: pps (STMUK_1316).
* Phosphoenolpyruvate => Pyruvate. ATP + Pyruvate <=> ADP + Phosphoenolpyruvate (R00200, EC 2.7.1.40). Catalysed by pyruvate kinase: pykA (STMUK_1868), pykF (STMUK_1344).
* Acetyl phosphate => Acetate. Acetyl phosphate + H2O <=> Acetate + Orthophosphate (R00317, EC 3.6.1.7). Catalysed by acylphosphatase: yccX (STMUK_1052).
* Acetyl-CoA + Formate <=> Pyruvate. Acetyl-CoA + Formate <=> CoA + Pyruvate (R00212, EC 2.3.1.54). Catalysed by formate C-acetyltransferase: tdcE (STMUK_3230), pflB (STMUK_0939).
* Acetate <=> Acetyl adenylate. ATP + Acetate <=> Diphosphate + Acetyl adenylate (R00316, EC 6.2.1.1). Catalysed by acetyl-CoA synthetase: acs (STMUK_4260).
* Acetyl adenylate <=> Acetyl-CoA. Acetyl adenylate + CoA <=> AMP + Acetyl-CoA (R00236, EC 6.2.1.1). Catalysed by acetyl-CoA synthetase: acs.
* Acetyl-CoA => Acetoacetyl-CoA. 2 Acetyl-CoA <=> CoA + Acetoacetyl-CoA (R00238, EC 2.3.1.9). Catalysed by acetyl-CoA C-acetyltransferase: yqeF (STMUK_3007).
* Acetyl-CoA => (S)-Malate. (S)-Malate + CoA <=> Acetyl-CoA + H2O + Glyoxylate (R00472, EC 2.3.3.9). Catalysed by malate synthase: aceB (STMUK_4167).
* (S)-Malate <=> Pyruvate. (S)-Malate + NAD+ <=> Pyruvate + CO2 + NADH + H+ (R00214, EC 1.1.1.38). Catalysed by malate dehydrogenase (oxaloacetate-decarboxylating): sfcA (STMUK_1535).
* Pyruvate => Acetate. Pyruvate + Ubiquinone + H2O <=> Acetate + Ubiquinol + CO2 (R03145, EC 1.2.5.1). Catalysed by pyruvate dehydrogenase (quinone): poxB (STMUK_0903).
* Acetyl-CoA => Malonyl-CoA. ATP + Acetyl-CoA + HCO3- <=> ADP + Orthophosphate + Malonyl-CoA (R00742, EC 6.4.1.2). Catalysed by acetyl-CoA carboxylase, biotin carboxylase subunit: accC (STMUK_3366); acetyl-CoA carboxylase carboxyl transferase subunit alpha: accA (STMUK_0234); acetyl-CoA carboxylase carboxyl transferase subunit beta: accD (STMUK_2396); acetyl-CoA carboxylase biotin carboxyl carrier protein: accB (STMUK_3365).
* Acetyl-CoA => alpha-Isopropylmalate. alpha-Isopropylmalate + CoA <=> Acetyl-CoA + 3-Methyl-2-oxobutanoic acid + H2O (R01213, EC 2.3.3.13). Catalysed by 2-isopropylmalate synthase: leuA (STMUK_0115).
* Pyruvate <=> (R)-Lactate. (R)-Lactate + Quinone <=> Pyruvate + Hydroquinone (R11591, EC 1.1.5.12). Catalysed by D-lactate dehydrogenase (quinone): dld (STMUK_2197).
* (R)-Lactate <=> Pyruvate. (R)-Lactate + NAD+ <=> Pyruvate + NADH + H+ (R00704, EC 1.1.1.28). Catalysed by D-lactate dehydrogenase (quinone): dld; D-lactate dehydrogenase: ldhA (STMUK_1616).
* Oxaloacetate <=> Phosphoenolpyruvate. ATP + Oxaloacetate <=> ADP + Phosphoenolpyruvate + CO2 (R00341, EC 4.1.1.49). Catalysed by phosphoenolpyruvate carboxykinase (ATP): pckA (STMUK_3486).
* Phosphoenolpyruvate => Pyruvate. Nucleoside triphosphate + Pyruvate <=> NDP + Phosphoenolpyruvate (R02320, EC 2.7.1.40). Catalysed by pyruvate kinase: pykA, pykF.
* Oxaloacetate => Pyruvate. Oxaloacetate + 2 Sodium cation <=> Pyruvate + CO2 + 2 Sodium cation (R12212, EC 7.2.4.2). Catalysed by oxaloacetate decarboxylase (Na+ extruding) subunit alpha: STMUK_0056, oadA (STMUK_3338); oxaloacetate decarboxylase (Na+ extruding) subunit gamma: STMUK_0057, dcoC (STMUK_0772), oadG (STMUK_3339); carboxybiotin decarboxylase: STMUK_0055, STMUK_0773, oadB (STMUK_3337).
* (S)-Malate <=> Fumarate. (S)-Malate <=> Fumarate + H2O (R01082, EC 4.2.1.2). Catalysed by fumarate hydratase D: STMUK_1354; fumarate hydratase, class I: fumA (STMUK_1432), fumB (STMUK_4285); fumarate hydratase subunit alpha: STMUK_0768; fumarate hydratase subunit beta: STMUK_0767; fumarate hydratase, class II: fumC (STMUK_1433).
* Fumarate => Succinate. Quinone + Succinate <=> Hydroquinone + Fumarate (R02164, EC 1.3.5.1). Catalysed by succinate dehydrogenase flavoprotein subunit: frdA (STMUK_4328); succinate dehydrogenase iron-sulfur subunit: frdB (STMUK_4327); succinate dehydrogenase subunit C: frdC (STMUK_4326); succinate dehydrogenase subunit D: frdD (STMUK_4325).
* (S)-Lactate => Pyruvate. (S)-Lactate + 2 Ferricytochrome c <=> Pyruvate + 2 Ferrocytochrome c + 2 H+ (R00196, EC 1.1.2.3). Catalysed by L-lactate dehydrogenase (cytochrome): lldD (STMUK_3680).
* Ethanol <=> Acetaldehyde. Ethanol + NADP+ <=> Acetaldehyde + NADPH + H+ (R00746, EC 1.1.1.2). Catalysed by alcohol/geraniol dehydrogenase (NADP+): yjgB (STMUK_4472).
* Acetaldehyde <=> Acetyl-CoA. Acetaldehyde + CoA + NAD+ <=> Acetyl-CoA + NADH + H+ (R00228, EC 1.2.1.10). Catalysed by aldehyde dehydrogenase: eutE (STMUK_2495); acetaldehyde dehydrogenase / alcohol dehydrogenase: adhE (STMUK_1722).
* Acetaldehyde <=> Acetate. Acetaldehyde + NADP+ + H2O <=> Acetate + NADPH + H+ (R00711, EC 1.2.1.-). Catalysed by aldehyde dehydrogenase: aldB (STMUK_3666).
* Ethanol <=> Acetaldehyde. Ethanol + NAD+ <=> Acetaldehyde + NADH + H+ (R00754, EC 1.1.1.1). Catalysed by alcohol dehydrogenase: STMUK_4029; S-(hydroxymethyl)glutathione dehydrogenase / alcohol dehydrogenase: STMUK_1596; alcohol dehydrogenase: eutG (STMUK_2493); acetaldehyde dehydrogenase / alcohol dehydrogenase: adhE; alcohol dehydrogenase, propanol-preferring: adhA (STMUK_1536).
* (R)-S-Lactoylglutathione => (R)-Lactate. (R)-S-Lactoylglutathione + H2O <=> Glutathione + (R)-Lactate (R01736, EC 3.1.2.6). Catalysed by hydroxyacylglutathione hydrolase: gloB (STMUK_0263), ycbL (STMUK_0963).
* (R)-Lactaldehyde <=> Methylglyoxal. (R)-Lactaldehyde + NAD+ <=> Methylglyoxal + NADH + H+ (R02527, EC 1.1.1.79). Catalysed by glyoxylate/hydroxypyruvate reductase: ycdW (STMUK_1103).
* (R)-S-Lactoylglutathione <=> Methylglyoxal. (R)-S-Lactoylglutathione <=> Glutathione + Methylglyoxal (R02530, EC 4.4.1.5). Catalysed by lactoylglutathione lyase: gloA (STMUK_1401).

[Other genes on the map]
* yiaE (STMUK_3633): 2-hydroxyacid dehydrogenase [K00090; EC 1.1.1.79, 1.1.1.81, 1.1.1.215]

This pathway is Pyruvate metabolism - Salmonella enterica subsp. enterica serovar Typhimurium UK-1.
KEGG pathway sej00620
Class: Metabolism > Carbohydrate metabolism

[Modules complete in this genome]
* Phosphate acetyltransferase-acetate kinase pathway, acetyl-CoA => acetate (M00579)
* CAM (Crassulacean acid metabolism), dark (M00168)
* Pyruvate oxidation, pyruvate => acetyl-CoA (M00307)
